# Cardiolipin Biosynthesis CL(i-13:0/14:0/24:0/i-24:0) (SMP0310579, PW316236)

Organism: Mus musculus
Category: Metabolite Pathway / Metabolic
Propagated by homology from PW233184

## Description
Cardiolipin (CL) is an important component of the inner mitochondrial membrane where it constitutes about 20% of the total lipid composition. It is essential for the optimal function of numerous enzymes that are involved in mitochondrial energy metabolism (Wikipedia). Cardiolipin biosynthesis occurs mainly in the mitochondria, but there also exists an alternative synthesis route for CDP-diacylglycerol that takes place in the endoplasmic reticulum. This second route may supplement this pathway. All membrane-localized enzymes are coloured dark green in the image. First, dihydroxyacetone phosphate (or glycerone phosphate) from glycolysis is used by the cytosolic enzyme glycerol-3-phosphate dehydrogenase [NAD(+)] to synthesize sn-glycerol 3-phosphate. Second, the mitochondrial outer membrane enzyme glycerol-3-phosphate acyltransferase esterifies an acyl-group to the sn-1 position of sn-glycerol 3-phosphate to form 1-acyl-sn-glycerol 3-phosphate (lysophosphatidic acid or LPA). Third, the enzyme 1-acyl-sn-glycerol-3-phosphate acyltransferase converts LPA into phosphatidic acid (PA or 1,2-diacyl-sn-glycerol 3-phosphate) by esterifying an acyl-group to the sn-2 position of the glycerol backbone. PA is then transferred to the inner mitochondrial membrane to continue cardiolipin synthesis. Fourth, magnesium-dependent phosphatidate cytidylyltransferase catalyzes the conversion of PA into CDP-diacylglycerol. Fifth, CDP-diacylglycerol--glycerol-3-phosphate 3-phosphatidyltransferase synthesizes phosphatidylglycerophosphate (PGP). Sixth, phosphatidylglycerophosphatase and protein-tyrosine phosphatase dephosphorylates PGP to form phosphatidylglycerol (PG). Last, cardiolipin synthase catalyzes the synthesis of cardiolipin by transferring a phosphatidyl group from a second CDP-diacylglycerol to PG. It requires a divalent metal cation cofactor.

## Reactions among these elements
1. Dihydroxyacetone phosphate + NADH => Glycerol 3-phosphate + NAD; catalysed by Glycerol-3-phosphate dehydrogenase [NAD(+)], cytoplasmic (Gpd1)
2. Isotridecanoyl-CoA + Glycerol 3-phosphate => Coenzyme A + LysoPA(i-13:0/0:0); catalysed by Glycerol-3-phosphate acyltransferase

## Proteins
Glycerol-3-phosphate dehydrogenase [NAD(+)], cytoplasmic (Gpd1, P13707); Glycerol-3-phosphate dehydrogenase [NAD(+)], cytoplasmic (Gpd1, Q5DTS5); 1-Acyl-sn-glycerol-3-phosphate acyltransferase epsilon (Agpat5, Q9D1E8); 1-acyl-sn-glycerol-3-phosphate acyltransferase epsilon (Agpat5, Q8CGN6); Phosphatidate cytidylyltransferase 2 (Cds2, Q99L43); Phosphatidate cytidylyltransferase 2 (Cds2, Q6NSU1); CDP-diacylglycerol--glycerol-3-phosphate 3-phosphatidyltransferase, mitochondrial (Pgs1, Q8BHF7); CDP-diacylglycerol--glycerol-3-phosphate 3-phosphatidyltransferase, mitochondrial (Pgs1, Q8R4R7); Phosphatidylglycerophosphatase and protein-tyrosine phosphatase 1 (Ptpmt1, Q66GT5); Phosphatidylglycerophosphatase and protein-tyrosine phosphatase 1 (Ptpmt1, Q9D622); Glycerol-3-phosphate acyltransferase; Cardiolipin synthase

## Genes in the diagram
Gpam, Crls1

## Metabolites
Coenzyme A; Cytidine monophosphate; Cytidine triphosphate; Dihydroxyacetone phosphate; Glycerol 3-phosphate; Hydrogen Ion; Isotridecanoyl-CoA; LysoPA(i-13:0/0:0); NAD; NADH; PG(16:0/16:0); Phosphate; Pyrophosphate; Tetradecanoyl-CoA ; Water

## References
PMID 3027100, PMID 3755721, PMID 3015943, PMID 1721057, PMID 16682971, PMID 16141072